One subsystem of AGORA2 Mycobacterium abscessus 4S 0116 S, a genome-scale metabolic model of Mycobacterium abscessus 4S 0116 S, version 2.01: 5 reactions and 12 genes.
Reactions are grouped by the subsystem they have in other AGORA2 strains.

1. Aminobutyraldehyde Dehydrogenase, EC 1.2.1.-, 1.2.1.19, 1.2.1.3
   4-Aminobutanal + H2O + NAD+ → 4-Aminobutanoate + 2 H+ + NADH  (cytoplasm)
   Genes: HJ99_RS00790 or HJ99_RS22120 or HJ99_RS08440 or HJ99_RS00250 or HJ99_RS15305 or HJ99_RS06615 or HJ99_RS14745 or HJ99_RS06045 or HJ99_RS00820 or HJ99_RS07930

2. 4-Aminobutyraldehyde:nad[c]+ oxidoreductase, EC 1.2.1.3
   4-Aminobutanal + H2O + NADP+ ⇌ 4-Aminobutanoate + 2 H+ + NADPH  (cytoplasm)
   Genes: HJ99_RS06045 or HJ99_RS14745 or HJ99_RS06615 or HJ99_RS15305 or HJ99_RS08440 or HJ99_RS00250 or HJ99_RS22120 or HJ99_RS00790

3. Aspartate 1-Decarboxylase, EC 4.1.1.11, 4.1.1.15
   L-aspartate + H+ → beta-alanine + CO2  (cytoplasm)
   Genes: 1001724.3.4324.peg

4. B-alanine-pyruvate aminotransferase, EC 2.6.1.18
   beta-alanine + Pyruvate ⇌ L-alanine + 3-oxopropanoate  (cytoplasm)
   Genes: HJ99_RS12675

5. Beta-Aminopropion Aldehyde:NAD+ Oxidoreductase
   beta-Aminopropion aldehyde + H2O + NAD+ → beta-alanine + 2 H+ + NADH  (cytoplasm)
   Genes: HJ99_RS06045 or HJ99_RS14745 or HJ99_RS08440 or HJ99_RS00250 or HJ99_RS15305 or HJ99_RS00790 or HJ99_RS22120 or HJ99_RS06615

Subsystem: Beta-alanine metabolism